EMBL GEMs Muribaculum intestinale YL27: Tyrosine, Tryptophan, and Phenylalanine Metabolism
Organism: Muribaculum intestinale YL27
20 reactions and 24 genes.
The model file names no subsystems; reactions are grouped by the subsystem or pathway that their identifiers have in BiGG, VMH, KEGG or MetaCyc, so a group may be only a fragment of its pathway.

reaction | equation | compartment | EC | gene rule | PMID
3-deoxy-D-arabino-heptulosonate 7-phosphate synthetase | D-Erythrose 4-phosphate + H2O + Phosphoenolpyruvate -> 2-Dehydro-3-deoxy-D-arabino-heptonate 7-phosphate + Phosphate | cytosol | 2.5.1.54 | A4V02_RS01870 [WP_068959988_1] | -
3-dehydroquinate synthase | 2-Dehydro-3-deoxy-D-arabino-heptonate 7-phosphate -> 3-Dehydroquinate + Phosphate | cytosol | 4.2.3.4 | A4V02_RS00840 [WP_068959828_1] | -
3-dehydroquinate dehydratase, irreversible | 3-Dehydroquinate -> 3-Dehydroshikimate + H2O | cytosol | 4.2.1.10 | aroQ [WP_068961301_1] | -
Shikimate dehydrogenase | 3-Dehydroshikimate + H+ + NADPH <-> NADP+ + Shikimate | cytosol | 1.1.1.282 | A4V02_RS05900 [WP_068960633_1] | -
Shikimate kinase | ATP + Shikimate -> ADP + H+ + Shikimate 5-phosphate | cytosol | 2.7.1.71 | A4V02_RS00840 [WP_068959828_1] or A4V02_RS11560 [WP_068961551_1] | -
3-phosphoshikimate 1-carboxyvinyltransferase | Phosphoenolpyruvate + Shikimate 5-phosphate <-> 5-O-(1-Carboxyvinyl)-3-phosphoshikimate + Phosphate | cytosol | 2.5.1.19 | A4V02_RS09695 [WP_068961243_1] | -
Chorismate synthase | 5-O-(1-Carboxyvinyl)-3-phosphoshikimate -> Chorismate + Phosphate | cytosol | 4.2.3.5 | WP_068961129.1 | -
Anthranilate synthase | Chorismate + L-Glutamine -> Anthranilate + L-Glutamate + H+ + Pyruvate | cytosol | 4.1.3.27 | A4V02_RS01710 [WP_068959963_1] or trpD [WP_068959965_1] or (A4V02_RS01710 [WP_068959963_1] and A4V02_RS01715 [WP_068959964_1]) | -
Anthranilate phosphoribosyltransferase | Anthranilate + 5-Phospho-alpha-D-ribose 1-diphosphate -> Diphosphate + N-(5-Phospho-D-ribosyl)anthranilate | cytosol | 2.4.2.18 | A4V02_RS01710 [WP_068959963_1] or trpD [WP_068959965_1] | -
Phosphoribosylanthranilate isomerase (irreversible) | N-(5-Phospho-D-ribosyl)anthranilate -> 1-(2-Carboxyphenylamino)-1-deoxy-D-ribulose 5-phosphate | cytosol | 5.3.1.24 | WP_084273918.1 | -
Indole-3-glycerol-phosphate synthase | 1-(2-Carboxyphenylamino)-1-deoxy-D-ribulose 5-phosphate + H+ -> C'-(3-Indolyl)-glycerol 3-phosphate + CO2 + H2O | cytosol | 4.1.1.48 | A4V02_RS01725 [WP_068959966_1] | -
Tryptophan synthase (indoleglycerol phosphate) | C'-(3-Indolyl)-glycerol 3-phosphate + L-Serine -> Glyceraldehyde 3-phosphate + H2O + L-Tryptophan | cytosol | 4.2.1.20 | trpB [WP_068959962_1] or (A4V02_RS00435 [WP_068959763_1] and trpA [WP_068959967_1]) or (trpB [WP_068959962_1] and trpA [WP_068959967_1]) | -
Tryptophan synthase (indoleglycerol phosphate) | C'-(3-Indolyl)-glycerol 3-phosphate -> Glyceraldehyde 3-phosphate + Indole | cytosol | 4.2.1.20 | trpA [WP_068959967_1] | -
Tryptophan synthase (indole) | Indole + L-Serine -> H2O + L-Tryptophan | cytosol | 4.2.1.20 | A4V02_RS00435 [WP_068959763_1] or trpB [WP_068959962_1] | -
Phenylalanine transaminase | 2-Oxoglutarate + L-Phenylalanine <-> L-Glutamate + Phenylpyruvate | cytosol | 2.6.1.9 | WP_068959987.1 or A4V02_RS04940 [WP_068960472_1] or A4V02_RS07680 [WP_068960905_1] | -
Tyrosine transaminase | 2-Oxoglutarate + L-Tyrosine <-> 3-(4-Hydroxyphenyl)pyruvate + L-Glutamate | cytosol | 2.6.1.1, 2.6.1.5, 2.6.1.57 | WP_068959987.1 or A4V02_RS04940 [WP_068960472_1] or A4V02_RS07680 [WP_068960905_1] | -
Indolepyruvate ferredoxin oxidoreductase (phenylpyvurate) | CoA + Phenylpyruvate + Ferredoxin (oxidized form 4:2) <-> CO2 + H+ + Phenylacetyl-CoA + Ferredoxin (reduced form 4:2) | cytosol | - | A4V02_RS02540 [WP_068960084_1] and A4V02_RS02545 [WP_068960085_1] and A4V02_RS02550 [WP_068960086_1] and A4V02_RS02555 [WP_068960087_1] | -
Chorismate mutase | Chorismate -> Prephenate | cytosol | 5.4.99.5 | A4V02_RS01860 [WP_068959986_1] or A4V02_RS01870 [WP_068959988_1] or A4V02_RS01875 [WP_068959989_1] | -
Prephenate dehydrogenase | NAD+ + Prephenate -> 3-(4-Hydroxyphenyl)pyruvate + CO2 + NADH | cytosol | 1.3.1.12 | A4V02_RS01875 [WP_068959989_1] | -
Prephenate dehydratase | H+ + Prephenate -> CO2 + H2O + Phenylpyruvate | cytosol | 4.2.1.91 | A4V02_RS01860 [WP_068959986_1] | -

Genes: A4V02_RS01710, trpD, A4V02_RS01715, A4V02_RS01860, A4V02_RS01870, A4V02_RS01875, WP_068961129.1, A4V02_RS00840, aroQ, A4V02_RS01725, A4V02_RS02540, A4V02_RS02545, A4V02_RS02550, A4V02_RS02555, WP_068959987.1, A4V02_RS04940, A4V02_RS07680, WP_084273918.1, A4V02_RS09695, A4V02_RS05900, A4V02_RS11560, trpB, A4V02_RS00435, trpA